Histidine metabolism in Streptococcus ilei
Subsystem of 1156433.12 (emmamglass/ProbioticsAndWomensHealth), a genome-scale metabolic model of Streptococcus ilei. It holds 5 reactions and 6 genes.
The model file names no subsystems; reactions are grouped by the subsystem or pathway that their identifiers have in BiGG, VMH, KEGG or MetaCyc, so a group may be only a fragment of its pathway.
Identifiers like sip:N597_07375 are KEGG genes, often of other species, which seem to stand in for this genome's matching genes.

1. 4-imidazolone-5-propanoate amidohydrolase, EC 3.5.2.7
   4-Imidazolone-5-propanoate + H2O -> N-Formimino-L-glutamate  (cytosol)
   Genes: sip:N597_07375

2. 5-Formiminotetrahydrofolate:L-glutamate N-formiminotransferase, EC 2.1.2.5
   5-Formiminotetrahydrofolate + L-Glutamate <-> Tetrahydrofolate + N-Formimino-L-glutamate  (cytosol)
   Genes: sip:N597_07385 or acf:AciM339_1462

3. N-Formimino-L-glutamate formiminohydrolase, EC 3.5.3.8
   Formamide + L-Glutamate -> N-Formimino-L-glutamate + H2O  (cytosol)
   Genes: sip:N597_07415

4. 4,5-Dihydro-4-oxo-5-imidazolepropanoate hydro-lyase, EC 4.2.1.49
   4-Imidazolone-5-propanoate <-> Urocanate + H2O  (cytosol)
   Genes: sip:N597_07380

5. L-Histidine Ammonia-Lyase (Urocanate-Forming), EC 4.3.1.3
   L-Histidine -> Urocanate + NH3  (cytosol)
   Genes: sip:N597_07410